Tyrosine metabolism in Escherichia coli MS 119 7
Subsystem of AGORA2 Escherichia coli MS 119 7, a genome-scale metabolic model of Escherichia coli MS 119 7, version 2.01. It holds 19 reactions and 30 genes.

1. 3, 4-Dihydroxyphenylethyleneglycol:NAD+ Oxidoreductase, EC 1.1.1.1
   3,4-Dihydroxymandelaldehyde + proton + Nicotinamide adenine dinucleotide - reduced ⇌ 3,4-Dihydroxyphenylethyleneglycol + Nicotinamide adenine dinucleotide  (cytosol)
   Genes: HMPREF9346_RS04365 or HMPREF9346_RS19685 or WP_000855625.1 or HMPREF9346_RS22105 or WP_001406584.1 or HMPREF9346_RS17940 or HMPREF9346_RS15170

2. 3-Hydroxyphenylacetate,NADH:oxygen oxidoreductase (3-hydroxylating), EC 1.14.13.3
   3-Hydroxyphenylacetate + proton + Nicotinamide adenine dinucleotide - reduced + O2 → (3,4-dihydroxyphenyl)acetate + Water + Nicotinamide adenine dinucleotide  (cytosol)
   Genes: HMPREF9346_RS07265

3. 3,4-dihydroxyphenylacetate 2,3-dioxygenase, EC 1.13.11.15
   (3,4-dihydroxyphenyl)acetate + O2 → 5-Carboxymethyl-2-hydroxymuconate semialdehyde + proton  (cytosol)
   Genes: (HMPREF9346_RS07235 or WP_000516983.1) or (WP_000516983.1 or HMPREF9346_RS07235)

4. 4 carboxy 2 hydroxymuconate 6 semialdehyde dehydrogenase, EC 1.1.1.312
   5-Carboxymethyl-2-hydroxymuconate semialdehyde + Water + Nicotinamide adenine dinucleotide → 5-Carboxymethyl-2-hydroxymuconate + 2 proton + Nicotinamide adenine dinucleotide - reduced  (cytosol)
   Genes: HMPREF9346_RS07230 or WP_000757512.1

5. 5 carboxymethyl 2 hydroxymuconate delta isomerase, EC 5.3.3.10
   5-Carboxymethyl-2-hydroxymuconate ⇌ 5-Carboxy-2-oxohept-3-enedioate  (cytosol)
   Genes: HMPREF9346_RS07240

6. 5 carboxy 2 oxohept 3 enedioate decarboxylation, EC 4.1.1.68
   5-Carboxy-2-oxohept-3-enedioate + proton → 2-Hydroxyhepta-2-4-dienedioate + Carbon dioxide  (cytosol)
   Genes: HMPREF9346_RS07225

7. 2-hydroxyhepta-2,4-diene-1,7-dioate isomerase, EC 4.1.1.68
   2-Hydroxyhepta-2-4-dienedioate ⇌ 2-Oxohept-3-ene-1,7-dioate  (cytosol)
   Genes: WP_000679076.1 or HMPREF9346_RS07225

8. 2-oxo-hept-3-ene-1,7-dioate hydratase, EC 4.2.1.-
   2-Oxohept-3-ene-1,7-dioate + Water → 2,4-Dihydroxyhept-2-enedioate  (cytosol)
   Genes: HMPREF9346_RS07245 or WP_000459750.1

9. 2,4-dihydroxyhept-2-ene-1,7-dioic acid aldolase, EC 4.1.2.52
   2,4-Dihydroxyhept-2-enedioate → Pyruvate + Succinic semialdehyde  (cytosol)
   Genes: HMPREF9346_RS07250

10. Arogenate dehydrogenase (NAD+), EC 1.3.1.43
   L-Arogenate + Nicotinamide adenine dinucleotide ⇌ Carbon dioxide + Nicotinamide adenine dinucleotide - reduced + L-tyrosine  (cytosol)
   Genes: 679206.4.4835_10_23.peg

11. 2-iminoacetate synthase
   S-Adenosyl-L-methionine + Nicotinamide adenine dinucleotide phosphate - reduced + L-tyrosine ⇌ 5-Deoxyadenosine + proton + Iminoglycine + L-methionine + Nicotinamide adenine dinucleotide phosphate + p-Cresol  (cytosol)
   Genes: 679206.4.4381.peg

12. Tyrosine Transaminase, EC 2.6.1.1, 2.6.1.5, 2.6.1.57, 2.6.1.9
   2-Oxoglutarate + L-tyrosine ⇌ 3-(4-hydroxyphenyl)pyruvate + L-glutamate  (cytosol)
   Genes: 679206.4.3368_16.peg or 679206.4.3445_21.peg or 679206.4.3565_21.peg or 679206.4.4484_20.peg

13. 4-Hydroxyphenylpyruvate:Oxygen Oxidoreductase, EC 1.13.11.27
   3-(4-hydroxyphenyl)pyruvate + O2 → Carbon dioxide + homogentisate  (cytosol)
   Genes: HMPREF9346_RS18230 or HMPREF9346_RS18230

14. 4-Hydroxyphenylpyruvate:oxygen oxidoreductase (decarboxylating)
   2 3-(4-hydroxyphenyl)pyruvate + O2 → 2 4-hydroxyphenylacetate + 2 Carbon dioxide  (cytosol)
   Genes: WP_000815350.1

15. 4-hydroxyphenylacetate,nadh[c]:oxygen oxidoreductase (3-hydroxylating), EC 1.14.13.3
   4-hydroxyphenylacetate + proton + Nicotinamide adenine dinucleotide - reduced + O2 → (3,4-dihydroxyphenyl)acetate + Water + Nicotinamide adenine dinucleotide  (cytosol)
   Genes: HMPREF9346_RS07265

16. 3-Maleylpyruvate cis-trans-isomerase
   Maleylpyruvate ⇌ 3-Fumarylpyruvate  (cytosol)
   Genes: WP_000861334.1 or WP_000969384.1

17. prephenate dehydrogenase, EC 1.3.1.12
   Nicotinamide adenine dinucleotide + Prephenate → 3-(4-hydroxyphenyl)pyruvate + Carbon dioxide + Nicotinamide adenine dinucleotide - reduced  (cytosol)
   Genes: 679206.4.4835_10_23.peg

18. PrephenateNADP+ oxidoreductase(decarboxylating), EC 1.3.1.13
   Nicotinamide adenine dinucleotide phosphate + Prephenate → 3-(4-hydroxyphenyl)pyruvate + Carbon dioxide + Nicotinamide adenine dinucleotide phosphate - reduced  (cytosol)
   Genes: HMPREF9346_RS01785

19. Tyramine:Oxygen Oxidoreductase (Deaminating) (Flavin-Containing) (Cytosol), EC 1.4.3.21, 1.4.3.4, 1.4.9.2, 1.4.99.4
   Water + O2 + Tyramine → (4-hydroxyphenyl)acetaldehyde + Hydrogen peroxide + Ammonium  (cytosol)
   Genes: HMPREF9346_RS09505

Genes: 679206.4.4381.peg, HMPREF9346_RS04365, HMPREF9346_RS19685, WP_000855625.1, HMPREF9346_RS22105, WP_001406584.1, HMPREF9346_RS17940, HMPREF9346_RS15170, HMPREF9346_RS18230, WP_000815350.1, HMPREF9346_RS07265, HMPREF9346_RS07230, WP_000757512.1, HMPREF9346_RS07225, HMPREF9346_RS07240, HMPREF9346_RS07250, HMPREF9346_RS07235, WP_000516983.1, WP_000679076.1, 679206.4.4835_10_23.peg, WP_000861334.1, WP_000969384.1, HMPREF9346_RS07245, WP_000459750.1, HMPREF9346_RS01785, HMPREF9346_RS09505, 679206.4.3368_16.peg, 679206.4.3445_21.peg, 679206.4.3565_21.peg, 679206.4.4484_20.peg